BiGGr 562_15196, a genome-scale metabolic model of Escherichia coli (genome 562.15196): subsystems with one or two reactions
The model file names no subsystems; reactions are grouped by the subsystem or pathway that their identifiers have in BiGG, VMH, KEGG or MetaCyc, so a group may be only a fragment of its pathway.

1. inorganic diphosphatase
   water + diphosphate(3-) -> hydron + 2 hydrogenphosphate  (cytosol)
   Genes: AOILFCCJ_02604 or AOILFCCJ_02824 or AOILFCCJ_00913
Subsystem: Inorganic polyphosphates metabolism

1. malate dehydrogenase, EC 1.1.1.299, 1.1.1.37
   (S)-malate(2-) + NAD(1-) <-> hydron + NADH(2-) + oxaloacetate(2-)  (cytosol)
   Genes: AOILFCCJ_02014
Subsystem: Vitamins & Cofactor Biosynthesis

1. NAD diphosphatase, EC 3.6.1.22, 3.6.1.9
   water + NAD(1-) -> adenosine 5'-monophosphate(2-) + 2 hydron + NMN(-)  (cytosol)
   Genes: AOILFCCJ_01168 or AOILFCCJ_02912
Subsystem: Nicotinate and nicotinamide metabolism

1. UDP-N-acetylglucosamine 1-carboxyvinyltransferase
   phosphonatoenolpyruvate + UDP-N-acetyl-alpha-D-glucosamine(2-) -> hydrogenphosphate + UDP-N-acetyl-3-O-(1-carboxylatovinyl)-alpha-D-glucosamine(3-)  (cytosol)
   Genes: AOILFCCJ_02055
Subsystem: Cell Wall/Membrane/Envelope Metabolism

1. 6-hydroxymethyl-dihydropterin pyrophosphokinase
   2-amino-6-(hydroxymethyl)-7,8-dihydropteridin-4-ol + ATP(4-) -> (2-amino-4-hydroxy-7,8-dihydropteridin-6-yl)methyl diphosphate(3-) + adenosine 5'-monophosphate(2-) + hydron  (cytosol)
   Genes: AOILFCCJ_00591
Subsystem: Folate biosynthesis

1. uricase, EC 1.7.3.3
   2 water + dioxygen + 7H-purine-2,6,8-triol -> 1-(5-hydroxy-2-oxo-2,3-dihydroimidazol-4-yl)urea + carbon dioxide + hydrogen peroxide  (cytosol)
Subsystem: Nucleotides and nucleic acids

1. Phosphofructokinase
   ATP(4-) + D-tagatopyranose 1-phosphate(2-) -> ADP(3-) + hydron + D-tagatofuranose 1,6-bisphosphate(4-)  (cytosol)
   Genes: AOILFCCJ_01254
Subsystem: Carbohydrate Metabolism

1. aspartate carbamoyltransferase, EC 2.1.3.2
   L-aspartate(1-) + carbamoyl phosphate(2-) -> N-carbamoyl-L-aspartate(2-) + hydron + hydrogenphosphate  (cytosol)
   Genes: (AOILFCCJ_00896 and AOILFCCJ_00895) or AOILFCCJ_00895
Subsystem: Pyrimidine metabolism

1. threonine synthase
   water + O-phosphonato-L-homoserine(2-) -> hydrogenphosphate + L-threonine zwitterion  (cytosol)
   Genes: AOILFCCJ_00731
2. histidinol-phosphatase
   water + L-histidinol phosphate(1-) -> L-histidinol(1+) + hydrogenphosphate  (cytosol)
   Genes: AOILFCCJ_03297
Subsystem: Amino Acid Metabolism

1. betaine-aldehyde dehydrogenase, EC 1.2.1.8
   betaine aldehyde + water + NAD(1-) -> glycine betaine + 2 hydron + NADH(2-)  (cytosol)
   Genes: AOILFCCJ_00455
Subsystem: Glycine, serine and threonine metabolism

1. betaine-aldehyde dehydrogenase, EC 1.2.1.8
   betaine aldehyde + water + NADP(3-) -> glycine betaine + 2 hydron + NADPH(4-)  (cytosol)
   Genes: AOILFCCJ_00455
Subsystem: Alternate Carbon and Nitrogen source, Amines and Polyamines Metabolism

1. a-galactosidase (melibiose), EC 3.2.1.20, 3.2.1.22
   water + melibiose -> alpha-D-galactose + D-glucopyranose  (cytosol)
   Genes: AOILFCCJ_01027
Subsystem: Galactose metabolism

1. phosphoribosyl-AMP cyclohydrolase, EC 3.5.4.19
   water + 1-(5-phosphonato-beta-D-ribosyl)-5'-AMP(4-) -> 1-(5-phospho-beta-D-ribosyl)-5-[(5-phospho-beta-D-ribosylamino)methylideneamino]imidazole-4-carboxamide(4-)  (cytosol)
   Genes: AOILFCCJ_03293
Subsystem: Amino acids and related molecules

1. catalase, EC 1.11.1.21, 1.11.1.6
   2 hydrogen peroxide -> 2 water + dioxygen  (cytosol)
   Genes: AOILFCCJ_03629 or AOILFCCJ_01223
Subsystem: ROS Detoxification

1. choline dehydrogenase, EC 1.1.1, 1.1.1.1
   choline + NAD(1-) -> betaine aldehyde + hydron + NADH(2-)  (cytosol)
   Genes: AOILFCCJ_00456
Subsystem: Other Amino Acid Metabolism

1. gluconokinase, EC 2.7.1.12
   ATP(4-) + D-gluconate -> 6-phosphonatooxy-D-gluconate + ADP(3-) + hydron  (cytosol)
   Genes: AOILFCCJ_01813
2. tartronate semialdehyde reductase, EC 1.1.1, 1.1.1.60
   2-hydroxy-3-oxopropanoate + hydron + NADH(2-) <-> D-glycerate + NAD(1-)  (cytosol)
   Genes: AOILFCCJ_00272 or AOILFCCJ_02124
Subsystem: Carbohydrates and related molecules

1. Trans-aconitate methyltransferase, EC 2.1.1.144
   trans-aconitate(3-) + (S)-S-adenosyl-L-methionine -> (2E)-3-(methoxycarbonyl)pent-2-enedioate(2-) + S-adenosyl-L-homocysteine zwitterion  (cytosol)
   Genes: AOILFCCJ_03844
2. aconitate isomerase (spontaneous), EC 5.3.3.7
   trans-aconitate(3-) <-> cis-aconitate(3-)  (cytosol)
   Genes: GAP
Subsystem: Alternate Carbon

1. ATP maintenance requirement, EC 3.6.1.15, 3.6.1.3, 3.6.1.5
   ATP(4-) + water -> ADP(3-) + hydron + hydrogenphosphate  (cytosol)
Subsystem: Biomass and maintenance functions

1. 3-oxoadipyl-CoA thiolase, EC 2.3.1.16, 2.3.1.174
   coenzyme A(4-) + 3-oxoadipyl-CoA(5-) -> acetyl-CoA(4-) + succinyl-CoA(5-)  (cytosol)
   Genes: AOILFCCJ_03965
Subsystem: Benzoate degradation

1. glutathione peridoxase, EC 1.11.1.9
   2 glutathionate(1-) + hydrogen peroxide -> glutathione disulfide(2-) + 2 water  (cytosol)
   Genes: AOILFCCJ_03650
Subsystem: Glutathione metabolism